GCF_001423985 (apachecolab/GEM-Generation-Pipeline): Citric Acid Cycle
Organism: an organism or community that the file does not name
15 reactions and 13 genes.
The model file names no subsystems; reactions are grouped by the subsystem or pathway that their identifiers have in BiGG, VMH, KEGG or MetaCyc, so a group may be only a fragment of its pathway.

reaction | equation | compartment | EC | gene rule | PMID
Oxoglutarate dehydrogenase (dihydrolipoamide S-succinyltransferase) | CoA + S Succinyldihydrolipoamide → Dihydrolipoamide + Succinyl-CoA | cytosol | 2.3.1.61 | WP_056071796.1 | -
Succinyl-CoA synthetase (ADP-forming) | ATP + CoA + Succinate ⇌ ADP + Phosphate + Succinyl-CoA | cytosol | 6.2.1.5 | WP_056073732.1 or (WP_056070435.1 and WP_056073732.1) | -
Fumarate reductase | 2-Demethylmenaquinol 8 + Fumarate → 2-Demethylmenaquinone 8 + Succinate | cytosol | 1.3.99.1 | - | -
Fumarase | Fumarate + H2O ⇌ L-Malate | cytosol | 4.2.1.2 | WP_056073260.1 | -
Malate dehydrogenase | L-Malate + NAD+ ⇌ H+ + NADH + Oxaloacetate | cytosol | 1.1.1.299, 1.1.1.37 | WP_056072875.1 | -
Citrate synthase | Acetyl-CoA + H2O + Oxaloacetate → Citrate + CoA + H+ | cytosol | 2.3.3.1, 2.3.3.16, 2.3.3.3 | WP_056068774.1 | -
Aconitate hydratase | Citrate ⇌ Isocitrate | cytosol | 4.2.1.3 | WP_056066331.1 or WP_056069359.1 | -
Aconitase (half-reaction B, Isocitrate hydro-lyase) | Cis-Aconitate + H2O ⇌ Isocitrate | cytosol | 4.2.1.3 | WP_056066331.1 | -
Isocitrate dehydrogenase (NADP) | Isocitrate + NADP+ ⇌ 2-Oxoglutarate + CO2 + NADPH | cytosol | 1.1.1.42 | WP_056070455.1 | -
2-Oxogluterate dehydrogenase | 2-Oxoglutarate + CoA + NAD+ → CO2 + NADH + Succinyl-CoA | cytosol | 1.2.1.52, 1.2.4.2, 1.8.1.4, 2.3.1.61 | WP_056070867.1 or WP_056071793.1 or (WP_056071793.1 and WP_056071796.1) or (WP_056066537.1 and WP_056071793.1 and WP_056071796.1) | -
MNXR84838 | 2-Oxoglutarate + CoA + 2 Oxidized ferredoxin → CO2 + 2 Reduced ferredoxin + H+ + Succinyl-CoA | cytosol | - | WP_056071793.1 | -
2 oxoglutarate decarboxylase | 2-Oxoglutarate + H+ → CO2 + Succinic semialdehyde | cytosol | 4.1.1.71 | WP_056071793.1 | -
Aconitase (half-reaction A, Citrate hydro-lyase) | Citrate ⇌ Cis-Aconitate + H2O | cytosol | 4.2.1.3 | WP_056066331.1 | -
Malate dehydrogenase (ubiquinone 8 as acceptor) | L-Malate + Ubiquinone-8 → Oxaloacetate + Ubiquinol-8 | cytosol | - | WP_056070113.1 | -
Malate dehydrogenase (menaquinone 8 as acceptor) | L-Malate + Menaquinone 8 → Menaquinol 8 + Oxaloacetate | cytosol | - | WP_056070113.1 | -